Membrane Lipid Metabolism in an organism or community that the file does not name
Subsystem of lane122s000601_bin.4.o (franciscozorrilla/soil_auxo), a genome-scale metabolic model of an organism or community that the file does not name. It holds 46 reactions and 11 genes.
The model file names no subsystems; reactions are grouped by the subsystem or pathway that their identifiers have in BiGG, VMH, KEGG or MetaCyc, so a group may be only a fragment of its pathway.

- Butanoyl-CoA + FAD => Crotonoyl-CoA + FADH2 in the cytosol. Acyl-CoA dehydrogenase (butanoyl-CoA) (EC 1.3.3.6, 1.3.8.1, 1.3.8.7, 1.3.99.-, 1.3.99.3), encoded by k141_375723_flag_0_multi_4_9713_len_10747_5.
- (S)-3-Hydroxybutanoyl-CoA <=> Crotonoyl-CoA + H2O in the cytosol. 3-hydroxyacyl-CoA dehydratase (3-hydroxybutanoyl-CoA) (EC 4.2.1.150, 4.2.1.17, 4.2.1.55), encoded by k141_139090_flag_0_multi_4_9457_len_21017_10 or k141_356424_flag_1_multi_3_0000_len_22009_1.
- FAD + Hexanoyl-CoA (n-C6:0CoA) <=> FADH2 + Trans-Hex-2-enoyl-CoA in the cytosol. Acyl-CoA dehydrogenase (hexanoyl-CoA) (EC 1.3.99.3), encoded by k141_375723_flag_0_multi_4_9713_len_10747_5.
- (S)-3-Hydroxyhexanoyl-CoA <=> H2O + Trans-Hex-2-enoyl-CoA in the cytosol. 3-hydroxyacyl-CoA dehydratase (3-hydroxyhexanoyl-CoA) (EC 4.2.1.17, 4.2.1.74), encoded by k141_139090_flag_0_multi_4_9457_len_21017_10 or k141_356424_flag_1_multi_3_0000_len_22009_1.
- FAD + Octanoyl-CoA (n-C8:0CoA) <=> FADH2 + Trans-Oct-2-enoyl-CoA in the cytosol. Acyl-CoA dehydrogenase (octanoyl-CoA) (EC 1.3.3.6, 1.3.8.7, 1.3.8.8, 1.3.99.-, 1.3.99.3), encoded by k141_375723_flag_0_multi_4_9713_len_10747_5.
- (S)-3-Hydroxyoctanoyl-CoA <=> H2O + Trans-Oct-2-enoyl-CoA in the cytosol. 3-hydroxyacyl-CoA dehydratase (3-hydroxyoctanoyl-CoA) (EC 4.2.1.17, 4.2.1.74), encoded by k141_139090_flag_0_multi_4_9457_len_21017_10 or k141_356424_flag_1_multi_3_0000_len_22009_1.
- Decanoyl-CoA (n-C10:0CoA) + FAD <=> Trans-Dec-2-enoyl-CoA + FADH2 in the cytosol. Acyl-CoA dehydrogenase (decanoyl-CoA) (EC 1.3.99.3), encoded by k141_375723_flag_0_multi_4_9713_len_10747_5.
- (S)-3-Hydroxydecanoyl-CoA <=> Trans-Dec-2-enoyl-CoA + H2O in the cytosol. 3-hydroxyacyl-CoA dehydratase (3-hydroxydecanoyl-CoA) (EC 4.2.1.17, 4.2.1.74), encoded by k141_139090_flag_0_multi_4_9457_len_21017_10 or k141_356424_flag_1_multi_3_0000_len_22009_1.
- Dodecanoyl-CoA (n-C12:0CoA) + FAD <=> Trans-Dodec-2-enoyl-CoA + FADH2 in the cytosol. Acyl-CoA dehydrogenase (dodecanoyl-CoA) (EC 1.3.3.6, 1.3.8.7, 1.3.8.8, 1.3.99.-, 1.3.99.3), encoded by k141_375723_flag_0_multi_4_9713_len_10747_5.
- (S)-3-Hydroxydodecanoyl-CoA <=> Trans-Dodec-2-enoyl-CoA + H2O in the cytosol. 3-hydroxyacyl-CoA dehydratase (3-hydroxydodecanoyl-CoA) (EC 4.2.1.17, 4.2.1.74), encoded by k141_139090_flag_0_multi_4_9457_len_21017_10 or k141_356424_flag_1_multi_3_0000_len_22009_1.
- FAD + Tetradecanoyl-CoA (n-C14:0CoA) <=> FADH2 + Trans-Tetradec-2-enoyl-CoA in the cytosol. Acyl-CoA dehydrogenase (tetradecanoyl-CoA) (EC 1.3.3.6, 1.3.8.7, 1.3.8.8, 1.3.8.9, 1.3.99.-, 1.3.99.3), encoded by k141_375723_flag_0_multi_4_9713_len_10747_5.
- Tetradecenoyl-CoA (n-C14:1CoA) <=> Trans-Tetradec-2-enoyl-CoA in the cytosol. 3-cis-2-trans-enoyl-CoA isomerase (EC 5.3.3.8), encoded by k141_139090_flag_0_multi_4_9457_len_21017_10.
- (S)-3-Hydroxytetradecanoyl-CoA <=> H2O + Trans-Tetradec-2-enoyl-CoA in the cytosol. 3-hydroxyacyl-CoA dehydratase (3-hydroxytetradecanoyl-CoA) (EC 4.2.1.17, 4.2.1.74), encoded by k141_139090_flag_0_multi_4_9457_len_21017_10 or k141_356424_flag_1_multi_3_0000_len_22009_1.
- FAD + Stearoyl-CoA (n-C18:0CoA) <=> FADH2 + Trans-Octadec-2-enoyl-CoA in the cytosol. Acyl-CoA dehydrogenase (octadecanoyl-CoA), encoded by k141_375723_flag_0_multi_4_9713_len_10747_5.
- Octadecenoyl-CoA (n-C18:1CoA) <=> Trans-Octadec-2-enoyl-CoA in the cytosol. 3-cis-2-trans-enoyl-CoA isomerase (EC 5.3.3.8), encoded by k141_139090_flag_0_multi_4_9457_len_21017_10.
- (S)-3-Hydroxyoctadecanoyl-CoA <=> H2O + Trans-Octadec-2-enoyl-CoA in the cytosol. 3-hydroxyacyl-CoA dehydratase (3-hydroxyoctadecanoyl-CoA) (EC 4.2.1.134, 4.2.1.17), encoded by k141_139090_flag_0_multi_4_9457_len_21017_10 or k141_356424_flag_1_multi_3_0000_len_22009_1.
- Hexadecenoyl-CoA (n-C16:1CoA) <=> Trans-Hexadec-2-enoyl-CoA in the cytosol. 3-cis-2-trans-enoyl-CoA isomerase (EC 5.3.3.8), encoded by k141_139090_flag_0_multi_4_9457_len_21017_10.
- FAD + Palmitoyl-CoA (n-C16:0CoA) <=> FADH2 + Trans-Hexadec-2-enoyl-CoA in the cytosol. Acyl-CoA dehydrogenase (hexadecanoyl-CoA) (EC 1.3.3.6, 1.3.8.7, 1.3.8.8, 1.3.8.9, 1.3.99.-, 1.3.99.3), encoded by k141_375723_flag_0_multi_4_9713_len_10747_5.
- (S)-3-Hydroxyhexadecanoyl-CoA <=> H2O + Trans-Hexadec-2-enoyl-CoA in the cytosol. 3-hydroxyacyl-CoA dehydratase (3-hydroxyhexadecanoyl-CoA) (EC 4.2.1.17, 4.2.1.74), encoded by k141_139090_flag_0_multi_4_9457_len_21017_10 or k141_356424_flag_1_multi_3_0000_len_22009_1.
- Acetyl-CoA + Butanoyl-CoA <=> 3-Oxohexanoyl-CoA + CoA in the cytosol. Acetyl-CoA C-acyltransferase (butanoyl-CoA) (r) (EC 2.3.1.16, 2.3.1.9), encoded by k141_248308_flag_1_multi_4_0000_len_8461_2.
- 3-Oxohexanoyl-CoA + H+ + NADH <=> (S)-3-Hydroxyhexanoyl-CoA + NAD+ in the cytosol. 3-hydroxyacyl-CoA dehydrogenase (3-oxohexanoyl-CoA) (EC 1.1.1.211, 1.1.1.35), encoded by k141_248308_flag_1_multi_4_0000_len_8461_3 or k141_356424_flag_1_multi_3_0000_len_22009_1.
- (S)-3-Hydroxyhexanoyl-CoA + NAD+ => 3-Oxohexanoyl-CoA + H+ + NADH in the cytosol. 3-hydroxyacyl-CoA dehydrogenase (3-oxohexanoyl-CoA) (EC 1.1.1.211, 1.1.1.35), encoded by k141_356424_flag_1_multi_3_0000_len_22009_1.
- Acetyl-CoA + Hexanoyl-CoA (n-C6:0CoA) <=> 3-Oxooctanoyl-CoA + CoA in the cytosol. Acetyl-CoA C-acyltransferase (hexanoyl-CoA) (r) (EC 2.3.1.9), encoded by k141_248308_flag_1_multi_4_0000_len_8461_2.
- 3-Oxooctanoyl-CoA + H+ + NADH <=> (S)-3-Hydroxyoctanoyl-CoA + NAD+ in the cytosol. 3-hydroxyacyl-CoA dehydrogenase (3-oxooctanoyl-CoA) (EC 1.1.1.211, 1.1.1.35), encoded by k141_248308_flag_1_multi_4_0000_len_8461_3 or k141_356424_flag_1_multi_3_0000_len_22009_1.
- (S)-3-Hydroxyoctanoyl-CoA + NAD+ => 3-Oxooctanoyl-CoA + H+ + NADH in the cytosol. 3-hydroxyacyl-CoA dehydrogenase (3-oxooctanoyl-CoA) (EC 1.1.1.211, 1.1.1.35), encoded by k141_356424_flag_1_multi_3_0000_len_22009_1.
- Acetyl-CoA + Octanoyl-CoA (n-C8:0CoA) <=> 3-Oxodecanoyl-CoA + CoA in the cytosol. Acetyl-CoA C-acyltransferase (octanoyl-CoA) (r) (EC 2.3.1.16, 2.3.1.9), encoded by k141_248308_flag_1_multi_4_0000_len_8461_2.
- 3-Oxodecanoyl-CoA + H+ + NADH <=> (S)-3-Hydroxydecanoyl-CoA + NAD+ in the cytosol. 3-hydroxyacyl-CoA dehydrogenase (3-oxodecanoyl-CoA) (EC 1.1.1.211, 1.1.1.35), encoded by k141_248308_flag_1_multi_4_0000_len_8461_3 or k141_356424_flag_1_multi_3_0000_len_22009_1.
- (S)-3-Hydroxydecanoyl-CoA + NAD+ => 3-Oxodecanoyl-CoA + H+ + NADH in the cytosol. 3-hydroxyacyl-CoA dehydrogenase (3-oxodecanoyl-CoA) (EC 1.1.1.211, 1.1.1.35), encoded by k141_356424_flag_1_multi_3_0000_len_22009_1.
- Acetyl-CoA + Decanoyl-CoA (n-C10:0CoA) <=> 3-Oxododecanoyl-CoA + CoA in the cytosol. Acetyl-CoA C-acyltransferase (decanoyl-CoA) (r) (EC 2.3.1.9), no gene assigned.
- 3-Oxododecanoyl-CoA + H+ + NADH <=> (S)-3-Hydroxydodecanoyl-CoA + NAD+ in the cytosol. 3-hydroxyacyl-CoA dehydrogenase (3-oxododecanoyl-CoA) (EC 1.1.1.211, 1.1.1.35), encoded by k141_248308_flag_1_multi_4_0000_len_8461_3 or k141_356424_flag_1_multi_3_0000_len_22009_1.
- (S)-3-Hydroxydodecanoyl-CoA + NAD+ => 3-Oxododecanoyl-CoA + H+ + NADH in the cytosol. 3-hydroxyacyl-CoA dehydrogenase (3-oxododecanoyl-CoA) (EC 1.1.1.211, 1.1.1.35), encoded by k141_356424_flag_1_multi_3_0000_len_22009_1.
- Acetyl-CoA + Tetradecanoyl-CoA (n-C14:0CoA) <=> 3-Oxohexadecanoyl-CoA + CoA in the cytosol. Acetyl-CoA C-acyltransferase (tetradecanoyl-CoA) (r) (EC 2.3.1.155, 2.3.1.16, 2.3.1.9), encoded by k141_248308_flag_1_multi_4_0000_len_8461_2.
- 3-Oxohexadecanoyl-CoA + H+ + NADH <=> (S)-3-Hydroxyhexadecanoyl-CoA + NAD+ in the cytosol. 3-hydroxyacyl-CoA dehydrogenase (3-oxohexadecanoyl-CoA) (EC 1.1.1.211, 1.1.1.35), encoded by k141_248308_flag_1_multi_4_0000_len_8461_3 or k141_356424_flag_1_multi_3_0000_len_22009_1.
- (S)-3-Hydroxyhexadecanoyl-CoA + NAD+ => 3-Oxohexadecanoyl-CoA + H+ + NADH in the cytosol. 3-hydroxyacyl-CoA dehydrogenase (3-oxohexadecanoyl-CoA) (EC 1.1.1.211, 1.1.1.35), encoded by k141_356424_flag_1_multi_3_0000_len_22009_1.
- 3-Oxooctadecanoyl-CoA + CoA <=> Acetyl-CoA + Palmitoyl-CoA (n-C16:0CoA) in the cytosol. Acetyl-CoA acyltransferase (hexadecanoyl-CoA), (r), no gene assigned.
- Acetyl-CoA + ATP + Bicarbonate => ADP + H+ + Malonyl CoA + Phosphate in the cytosol. Acetyl-CoA carboxylase (EC 6.4.1.2), encoded by (k141_536987_flag_0_multi_5_8007_len_37035_34 and k141_536987_flag_0_multi_5_8007_len_37035_36 and k141_634975_flag_0_multi_5_0000_len_8487_6) or (k141_407334_flag_1_multi_3_9790_len_16114_7 and k141_536987_flag_0_multi_5_8007_len_37035_34 and k141_536987_flag_0_multi_5_8007_len_37035_36 and k141_634975_flag_0_multi_5_0000_len_8487_6).
- Acyl carrier protein + Malonyl CoA <=> CoA + Malonyl-[acyl-carrier protein] in the cytosol. Malonyl-CoA-ACP transacylase (EC 2.3.1.-, 2.3.1.0, 2.3.1.39, 2.3.1.85, 2.3.1.86), encoded by k141_607933_flag_0_multi_4_9954_len_10498_2 and k141_607933_flag_0_multi_4_9954_len_10498_4.
- Acetyl-CoA + Propanoyl-CoA <=> 3-Ocopentanoyl-CoA + CoA in the cytosol. Acetyl-CoA C-acyltransferase (3-oxovaleryl-CoA), no gene assigned.
- 3-Ocopentanoyl-CoA + H+ + NADH <=> 3-Hydroxypentoyl-CoA + NAD+ in the cytosol. 3-hydroxyacyl-CoA dehydrogenase (3-hydroxyacyl-CoA dehydrogenase (3-oxovaleryl-CoA)), no gene assigned.
- 3-Hydroxypentoyl-CoA <=> H2O + Pent-2-enoyl-CoA in the cytosol. 3-hydroxyacyl-CoA dehydratase (3-hydroxypentanoyl-CoA), encoded by k141_139090_flag_0_multi_4_9457_len_21017_10.
- Acetoacetyl-CoA + H+ + NADH <=> (S)-3-Hydroxybutanoyl-CoA + NAD+ in the cytosol. 3-hydroxyacyl-CoA dehydrogenase (acetoacetyl-CoA) (EC 1.1.1.35), encoded by k141_356424_flag_1_multi_3_0000_len_22009_1.
- (S)-3-Hydroxybutanoyl-CoA + NAD+ => Acetoacetyl-CoA + H+ + NADH in the cytosol. 3-hydroxyacyl-CoA dehydrogenase (acetoacetyl-CoA) (EC 1.1.1.35), encoded by k141_356424_flag_1_multi_3_0000_len_22009_1.
- 3-Oxotetradecanoyl-CoA + H+ + NADH <=> (S)-3-Hydroxytetradecanoyl-CoA + NAD+ in the cytosol. 3-hydroxyacyl-CoA dehydrogenase (3-oxotetradecanoyl-CoA) (EC 1.1.1.211, 1.1.1.35), encoded by k141_248308_flag_1_multi_4_0000_len_8461_3 or k141_356424_flag_1_multi_3_0000_len_22009_1.
- (S)-3-Hydroxytetradecanoyl-CoA + NAD+ => 3-Oxotetradecanoyl-CoA + H+ + NADH in the cytosol. 3-hydroxyacyl-CoA dehydrogenase (3-oxotetradecanoyl-CoA) (EC 1.1.1.211, 1.1.1.35), encoded by k141_356424_flag_1_multi_3_0000_len_22009_1.
- 3-Oxooctadecanoyl-CoA + H+ + NADH <=> (S)-3-Hydroxyoctadecanoyl-CoA + NAD+ in the cytosol. 3-hydroxyacyl-CoA dehydrogenase (3-oxooctadecanoyl-CoA), peroxisomal (EC 1.1.1.35), encoded by k141_356424_flag_1_multi_3_0000_len_22009_1.
- (S)-3-Hydroxyoctadecanoyl-CoA + NAD+ => 3-Oxooctadecanoyl-CoA + H+ + NADH in the cytosol. 3-hydroxyacyl-CoA dehydrogenase (3-oxooctadecanoyl-CoA) (EC 1.1.1.35), encoded by k141_356424_flag_1_multi_3_0000_len_22009_1.